A KEGG organism pathway
Organism: Rhodococcus sp. ZPP (Prokaryotes > Bacteria > Actinomycetota > Rhodococcus)
The steps and any description are KEGG's general ones. This genome's genes are matched to them by orthology.
Only part of this genome's gene assignments is listed here.

## Reactions
2-Hydroxy-2,4-pentadienoate => 4-Hydroxy-2-oxopentanoate. 2-Hydroxy-2,4-pentadienoate + H2O <=> 4-Hydroxy-2-oxopentanoate (R02601, EC 4.2.1.80). Catalysed by 2-keto-4-pentenoate hydratase: HYG77_15215.
4-Hydroxy-2-oxopentanoate => Pyruvate + Acetaldehyde. Acetaldehyde + Pyruvate <=> 4-Hydroxy-2-oxopentanoate (R00750, EC 4.1.3.39). Catalysed by 4-hydroxy 2-oxovalerate aldolase: dmpG (HYG77_01470), dmpG (HYG77_11795), dmpG (HYG77_15205), dmpG (HYG77_15530), dmpG (HYG77_18365), dmpG (HYG77_23880).
Acetaldehyde <=> Acetyl-CoA. Acetaldehyde + CoA + NAD+ <=> Acetyl-CoA + NADH + H+ (R00228, EC 1.2.1.10). Catalysed by acetaldehyde dehydrogenase: HYG77_11800, HYG77_18370.
Toluate => cis-1,2-Dihydroxy-4-methylcyclohexa-3,5-diene-1-carboxylate. Toluate + Oxygen + NADH + H+ <=> cis-1,2-Dihydroxy-4-methylcyclohexa-3,5-diene-1-carboxylate + NAD+ (R05290, EC 1.14.12.-). Catalysed by benzoate/toluate 1,2-dioxygenase subunit alpha: benA (HYG77_19230); benzoate/toluate 1,2-dioxygenase subunit beta: benB (HYG77_19225).
o-Toluate => 1,2-Dihydroxy-6-methylcyclohexa-3,5-dienecarboxylate. o-Toluate + Oxygen + NADH + H+ <=> 1,2-Dihydroxy-6-methylcyclohexa-3,5-dienecarboxylate + NAD+ (R05428, EC 1.14.12.-). Catalysed by benzoate/toluate 1,2-dioxygenase subunit alpha: benA; benzoate/toluate 1,2-dioxygenase subunit beta: benB.
m-Methylbenzoate => 1,6-Dihydroxy-5-methylcyclohexa-2,4-dienecarboxylate. m-Methylbenzoate + NADH + Oxygen + H+ <=> 1,6-Dihydroxy-5-methylcyclohexa-2,4-dienecarboxylate + NAD+ (R05665, EC 1.14.12.-). Catalysed by benzoate/toluate 1,2-dioxygenase subunit alpha: benA; benzoate/toluate 1,2-dioxygenase subunit beta: benB.
Toluate => cis-1,2-Dihydroxy-4-methylcyclohexa-3,5-diene-1-carboxylate. Toluate + Oxygen + NADPH + H+ <=> cis-1,2-Dihydroxy-4-methylcyclohexa-3,5-diene-1-carboxylate + NADP+ (R05291, EC 1.14.12.-). Catalysed by benzoate/toluate 1,2-dioxygenase subunit alpha: benA; benzoate/toluate 1,2-dioxygenase subunit beta: benB.

The pathway described above: Xylene degradation - Rhodococcus sp. ZPP
KEGG pathway rhzp00622
Class: Metabolism > Xenobiotics biodegradation and metabolism

## Modules complete in this genome
Benzoate degradation, benzoate => catechol / methylbenzoate => methylcatechol (M00551)
